# Cardiolipin Biosynthesis CL(15:0/23:0/23:0/24:0) (SMP0222291, PW223984)

Organism: Homo sapiens
Category: Metabolic

## Summary
Cardiolipin (CL) is an important component of the inner mitochondrial membrane where it constitutes about 20% of the total lipid composition. It is essential for the optimal function of numerous enzymes that are involved in mitochondrial energy metabolism (Wikipedia). Cardiolipin biosynthesis occurs mainly in the mitochondria, but there also exists an alternative synthesis route for CDP-diacylglycerol that takes place in the endoplasmic reticulum. This second route may supplement this pathway. All membrane-localized enzymes are coloured dark green in the image. First, dihydroxyacetone phosphate (or glycerone phosphate) from glycolysis is used by the cytosolic enzyme glycerol-3-phosphate dehydrogenase [NAD(+)] to synthesize sn-glycerol 3-phosphate. Second, the mitochondrial outer membrane enzyme glycerol-3-phosphate acyltransferase esterifies an acyl-group to the sn-1 position of sn-glycerol 3-phosphate to form 1-acyl-sn-glycerol 3-phosphate (lysophosphatidic acid or LPA). Third, the enzyme 1-acyl-sn-glycerol-3-phosphate acyltransferase converts LPA into phosphatidic acid (PA or 1,2-diacyl-sn-glycerol 3-phosphate) by esterifying an acyl-group to the sn-2 position of the glycerol backbone. PA is then transferred to the inner mitochondrial membrane to continue cardiolipin synthesis. Fourth, magnesium-dependent phosphatidate cytidylyltransferase catalyzes the conversion of PA into CDP-diacylglycerol. Fifth, CDP-diacylglycerol--glycerol-3-phosphate 3-phosphatidyltransferase synthesizes phosphatidylglycerophosphate (PGP). Sixth, phosphatidylglycerophosphatase and protein-tyrosine phosphatase dephosphorylates PGP to form phosphatidylglycerol (PG). Last, cardiolipin synthase catalyzes the synthesis of cardiolipin by transferring a phosphatidyl group from a second CDP-diacylglycerol to PG. It requires a divalent metal cation cofactor.

## Proteins
Glycerol-3-phosphate dehydrogenase [NAD(+)], cytoplasmic (GPD1, P21695); 1-Acyl-sn-glycerol-3-phosphate acyltransferase epsilon (AGPAT5, Q9NUQ2); Phosphatidate cytidylyltransferase 2 (CDS2, O95674); CDP-diacylglycerol--glycerol-3-phosphate 3-phosphatidyltransferase, mitochondrial (PGS1, Q32NB8); Phosphatidylglycerophosphatase and protein-tyrosine phosphatase 1 (PTPMT1, Q8WUK0); Cardiolipin synthase (CRLS1, Q9UJA2); Glycerol-3-phosphate acyltransferase

## Genes in the diagram
GPAM

## Metabolites
CDP-DG(15:0/15:0); Coenzyme A; Cytidine monophosphate; Cytidine triphosphate; Dihydroxyacetone phosphate; Glycerol 3-phosphate; Hydrogen Ion; LysoPA(15:0/0:0); NAD; NADH; Oleoyl-CoA; PA(15:0/15:0); PG(16:0/16:0); PGP(15:0/15:0); Phosphate; Pyrophosphate; Tetradecanoyl-CoA ; Water

## Reactions among these elements
1. Dihydroxyacetone phosphate + NADH => Glycerol 3-phosphate + NAD; catalysed by Glycerol-3-phosphate dehydrogenase [NAD(+)], cytoplasmic (GPD1)
2. CDP-DG(15:0/15:0) + Glycerol 3-phosphate => PGP(15:0/15:0) + Cytidine monophosphate; catalysed by CDP-diacylglycerol--glycerol-3-phosphate 3-phosphatidyltransferase, mitochondrial

## References
PMID 16678169, PMID 21173190, PMID 22409430, PMID 18238778, PMID 16460752, PMID 24549054, PMID 7772607, PMID 14702039, PMID 17974005